One subsystem of 699034.5.definedminimal (emmamglass/reconstructor), a genome-scale metabolic model of an organism or community that the file does not name: 7 reactions and 18 genes.
The model file names no subsystems; reactions are grouped by the subsystem or pathway that their identifiers have in BiGG, VMH, KEGG or MetaCyc, so a group may be only a fragment of its pathway.
Gene identifiers with a prefix, such as pdc:CDIF630_02349, appear to be sequence matches in KEGG and can belong to other species.

reaction | equation | compartment | EC | gene rule | PMID
ethylnitronate:oxygen 2-oxidoreductase (nitrite-forming) | Ethylnitronate + O2 + H+ + FMNH2 <-> Nitrite + H2O + FMN + Acetaldehyde | cytosol | 1.13.12.16 | pdc:CDIF630_02349 or amij:EQM06_11510 | -
ammonium-hydroxide:NADP+ oxidoreductase | 3 NADH + 4 H+ + Nitrite -> NH4OH + H2O + 3 NAD | cytosol | 1.7.1.4 | ctc:CTC_02521 or cia:BEN51_09555 or cbj:H04402_01403 or fva:FV113G1_06790 | -
Ferredoxin--Nitrite Reductase | 7 H+ + Nitrite + 6 Reducedferredoxin <-> 2 H2O + NH3 + 6 Oxidizedferredoxin | cytosol | 1.7.7.1 | cdf:CD630_24310 | -
reduced ferredoxin:dinitrogen oxidoreductase (ATP-hydrolysing) | N2 + 16 H2O + 16 ATP + 8 Reducedferredoxin <-> 16 ADP + 16 Phosphate + 2 NH3 + 6 H+ + 8 Oxidizedferredoxin + H2 | cytosol | 1.18.6.1 | metf:CFE53_03355 or mzi:HWN40_01995 | -
ATP:carbamate phosphotransferase | Carbamate + ATP <-> ADP + Carbamoylphosphate | cytosol | 2.7.2.2 | ctc:CTC_01706 or cdf:CD630_35890 or haxi:HAALTHF_04080n or cdc:CD196_3383 or cdc:CD196_3382 or cdf:CD630_35880 | -
Nitrile aminohydrolase | R-CN + 2 H2O <-> Carboxylic acid + NH3 | cytosol | 3.5.5.1, 3.5.5.2, 3.5.5.5 | lrs:PX52LOC_04805 or cdc:CD196_2686 | -
Hydroxylamine Reductase (Nadh) | Hydroxylamine + NADH + 2 H+ -> H2O + NAD + NH3 | cytosol | 1.7.1.10, 1.7.99.1 | cdc:CD196_2031 | -

Subsystem: Nitrogen metabolism